Pathway: Exopolysaccharide biosynthesis - Neisseria meningitidis alpha14 (cnl strain)
KEGG pathway nmi00543
Organism: Neisseria meningitidis alpha14 (cnl strain) (Prokaryotes > Bacteria > Betaproteobacteria > Neisseria)
Genes are placed on KEGG's reference pathway by orthology. The organism may not use every step.
Class: Metabolism > Glycan biosynthesis and metabolism

Extracellular polysaccharides or exopolysaccharides (EPS) are diverse macromolecules synthesized by microorganisms and secreted into the surrounding environment. Major parts of biofilms for bacterial communities are formed by exopolysaccharides, such as colonic acid, alginate, Psl polysaccharide, poly-N-acetyl-glucosamine and vibrio polysaccharide. Other examples of EPSs include amylovoran and stewartan in plant-pathogenic bacteria, as well as industrially used xanthan.

## Genes
- NMO_1114: putative polysaccharide modification protein [K19294]
- cysE (NMO_0443): Serine acetyltransferase [K00640; EC 2.3.1.30]
